Alanine transport in Arabidopsis thaliana
Subsystem of manualGapfilling (sysbiolux/ISB705MetabolicNetworkModeling), a genome-scale metabolic model of Arabidopsis thaliana. It holds 1 reaction.

Boundary reactions, unknownCompartment3, both ways: L-Alanine_c.